Cardiolipin Biosynthesis CL(20:5(5Z,8Z,11Z,14Z,17Z)/16:0/20:4(5Z,8Z,11Z,14Z)/22:6(4Z,7Z,10Z,13Z,16Z,19Z)) (SMP0682245)

Organism: Rattus norvegicus
Category: Metabolite Pathway / Metabolic

Description
Cardiolipin (CL) is an important component of the inner mitochondrial membrane where it constitutes about 20% of the total lipid composition. It is essential for the optimal function of numerous enzymes that are involved in mitochondrial energy metabolism (Wikipedia). Cardiolipin biosynthesis occurs mainly in the mitochondria, but there also exists an alternative synthesis route for CDP-diacylglycerol that takes place in the endoplasmic reticulum. This second route may supplement this pathway. All membrane-localized enzymes are coloured dark green in the image. First, dihydroxyacetone phosphate (or glycerone phosphate) from glycolysis is used by the cytosolic enzyme glycerol-3-phosphate dehydrogenase [NAD(+)] to synthesize sn-glycerol 3-phosphate. Second, the mitochondrial outer membrane enzyme glycerol-3-phosphate acyltransferase esterifies an acyl-group to the sn-1 position of sn-glycerol 3-phosphate to form 1-acyl-sn-glycerol 3-phosphate (lysophosphatidic acid or LPA). Third, the enzyme 1-acyl-sn-glycerol-3-phosphate acyltransferase converts LPA into phosphatidic acid (PA or 1,2-diacyl-sn-glycerol 3-phosphate) by esterifying an acyl-group to the sn-2 position of the glycerol backbone. PA is then transferred to the inner mitochondrial membrane to continue cardiolipin synthesis. Fourth, magnesium-dependent phosphatidate cytidylyltransferase catalyzes the conversion of PA into CDP-diacylglycerol. Fifth, CDP-diacylglycerol--glycerol-3-phosphate 3-phosphatidyltransferase synthesizes phosphatidylglycerophosphate (PGP). Sixth, phosphatidylglycerophosphatase and protein-tyrosine phosphatase dephosphorylates PGP to form phosphatidylglycerol (PG). Last, cardiolipin synthase catalyzes the synthesis of cardiolipin by transferring a phosphatidyl group from a second CDP-diacylglycerol to PG. It requires a divalent metal cation cofactor.

References
PMID 15057822, PMID 22673903, PMID 15489334, PMID 15632090